# Cardiolipin Biosynthesis CL(a-13:0/i-15:0/a-13:0/i-15:0)[rac] (SMP0396132)

Organism: Homo sapiens
Category: Metabolite Pathway / Metabolic

## Description
Cardiolipin (CL) is an important component of the inner mitochondrial membrane where it constitutes about 20% of the total lipid composition. It is essential for the optimal function of numerous enzymes that are involved in mitochondrial energy metabolism (Wikipedia). Cardiolipin biosynthesis occurs mainly in the mitochondria, but there also exists an alternative synthesis route for CDP-diacylglycerol that takes place in the endoplasmic reticulum. This second route may supplement this pathway. All membrane-localized enzymes are coloured dark green in the image. First, dihydroxyacetone phosphate (or glycerone phosphate) from glycolysis is used by the cytosolic enzyme glycerol-3-phosphate dehydrogenase [NAD(+)] to synthesize sn-glycerol 3-phosphate. Second, the mitochondrial outer membrane enzyme glycerol-3-phosphate acyltransferase esterifies an acyl-group to the sn-1 position of sn-glycerol 3-phosphate to form 1-acyl-sn-glycerol 3-phosphate (lysophosphatidic acid or LPA). Third, the enzyme 1-acyl-sn-glycerol-3-phosphate acyltransferase converts LPA into phosphatidic acid (PA or 1,2-diacyl-sn-glycerol 3-phosphate) by esterifying an acyl-group to the sn-2 position of the glycerol backbone. PA is then transferred to the inner mitochondrial membrane to continue cardiolipin synthesis. Fourth, magnesium-dependent phosphatidate cytidylyltransferase catalyzes the conversion of PA into CDP-diacylglycerol. Fifth, CDP-diacylglycerol--glycerol-3-phosphate 3-phosphatidyltransferase synthesizes phosphatidylglycerophosphate (PGP). Sixth, phosphatidylglycerophosphatase and protein-tyrosine phosphatase dephosphorylates PGP to form phosphatidylglycerol (PG). Last, cardiolipin synthase catalyzes the synthesis of cardiolipin by transferring a phosphatidyl group from a second CDP-diacylglycerol to PG. It requires a divalent metal cation cofactor.

## Proteins
Glycerol-3-phosphate dehydrogenase [NAD(+)], cytoplasmic (GPD1, P21695); 1-Acyl-sn-glycerol-3-phosphate acyltransferase epsilon (AGPAT5, Q9NUQ2); Phosphatidate cytidylyltransferase 2 (CDS2, O95674); CDP-diacylglycerol--glycerol-3-phosphate 3-phosphatidyltransferase, mitochondrial (PGS1, Q32NB8); Phosphatidylglycerophosphatase and protein-tyrosine phosphatase 1 (PTPMT1, Q8WUK0); Cardiolipin synthase (CRLS1, Q9UJA2); Glycerol-3-phosphate acyltransferase

## Genes in the diagram
GPAM

## Metabolites
Anteisotridecanoyl-CoA; CDP-DG(a-13:0/i-15:0); Coenzyme A; Cytidine monophosphate; Cytidine triphosphate; Dihydroxyacetone phosphate; Glycerol 3-phosphate; Hydrogen Ion; Isopentadecanoyl-CoA; LysoPA(a-13:0/0:0); NAD; NADH; PA(a-13:0/i-15:0); PG(16:0/16:0); PGP(a-13:0/i-15:0); Phosphate; Pyrophosphate; Water

## Reactions among these elements
1. Dihydroxyacetone phosphate + NADH => Glycerol 3-phosphate + NAD; enzyme: Glycerol-3-phosphate dehydrogenase [NAD(+)], cytoplasmic (GPD1)
2. Anteisotridecanoyl-CoA + Glycerol 3-phosphate => Coenzyme A + LysoPA(a-13:0/0:0); enzyme: Glycerol-3-phosphate acyltransferase (GPAM)
3. LysoPA(a-13:0/0:0) + Isopentadecanoyl-CoA => PA(a-13:0/i-15:0) + Coenzyme A; enzyme: 1-Acyl-sn-glycerol-3-phosphate acyltransferase epsilon (AGPAT5)
4. Cytidine triphosphate + PA(a-13:0/i-15:0) => Pyrophosphate + CDP-DG(a-13:0/i-15:0); enzyme: Phosphatidate cytidylyltransferase 2 (CDS2)
5. CDP-DG(a-13:0/i-15:0) + Glycerol 3-phosphate => PGP(a-13:0/i-15:0) + Cytidine monophosphate; enzyme: CDP-diacylglycerol--glycerol-3-phosphate 3-phosphatidyltransferase, mitochondrial (PGS1)

## References
PMID 16678169, PMID 21173190, PMID 22409430, PMID 16460752, PMID 24549054, PMID 7772607, PMID 14702039, PMID 17974005